Path2Models BMID000000140959: Ascorbate and aldarate metabolism
Organism: Francisella philomiragia subsp. philomiragia (strain ATCC 25017)
2 reactions and 1 gene.
The model assigns no subsystems; reactions are grouped by the KEGG pathway of their KEGG reaction, so a group may be only a fragment of its pathway. Arrows are two-way because the pipeline did not curate directions.

- H2O + NADP(+) + 2,5-dioxopentanoate ⇌ 2 H(+) + 2-oxoglutarate + NADPH in the intracellular. 2,5-dioxopentanoate:NADP+ 5-oxidoreductase (EC 1.2.1.-, 1.2.1.26, 1.2.1.3), encoded by Fphi_1636.
- 3 H(+) + NADH(2-) + D-glucarate ⇌ D-glucurono-6,3-lactone + 2 H2O + NAD(+) in the intracellular. D-Glucuronolactone:NAD+ oxidoreductase (EC 1.2.1.3), encoded by Fphi_1636.